Transport, solvent extrusion in an organism or community that the file does not name
Subsystem of 644_or_mb1_mdr_rdr_dp_mb2_lib_bz_fix (JorgeAEP/JorgeEspejel_MasterThesis), a genome-scale metabolic model of an organism or community that the file does not name. It holds 17 reactions and 12 genes.
The model file names no subsystems; reactions are grouped by the subsystem or pathway that their identifiers have in BiGG, VMH, KEGG or MetaCyc, so a group may be only a fragment of its pathway.

1. Ampicilin  transport out via proton antiport TtgABC system  cytoplasmexternal
   Ampicillin [cytosol] + H+ [periplasm] → Ampicillin [extracellular space] + H+ [cytosol]
   Genes: (JMCDPC_00800 and JMCDPC_00801 and JMCDPC_00802) or (JMCDPC_01348 and JMCDPC_01349 and JMCDPC_01350)

2. Ampicilin  transport out via proton antiport TtgABC system  periplasmexternal
   Ampicillin [periplasm] + H+ [periplasm] → Ampicillin [extracellular space] + H+ [cytosol]
   Genes: (JMCDPC_00800 and JMCDPC_00801 and JMCDPC_00802) or (JMCDPC_01348 and JMCDPC_01349 and JMCDPC_01350)

3. Chloramphenicol extrusion
   Chloramphenicol [cytosol] + H+ [periplasm] → Chloramphenicol [extracellular space] + H+ [cytosol]
   Genes: (JMCDPC_00800 and JMCDPC_00801 and JMCDPC_00802) or (JMCDPC_01348 and JMCDPC_01349 and JMCDPC_01350)

4. Formaldehyde extrusion pump
   Formaldehyde [cytosol] + H+ [periplasm] → Formaldehyde [extracellular space] + H+ [cytosol]
   Genes: JMCDPC_00216 and JMCDPC_02207 and JMCDPC_02208

5. Formaldehyde extrusion  pp
   Formaldehyde [cytosol] + H+ [periplasm] → Formaldehyde [periplasm] + H+ [cytosol]
   Genes: JMCDPC_03826

6. Indole 3 acetic acid export  periplasm
   H+ [periplasm] + Indole 3 acetate [cytosol] → H+ [cytosol] + Indole 3 acetate [periplasm]
   Genes: JMCDPC_02165

7. Indole transport out via proton antiport  cytosolexternal
   H+ [periplasm] + Indole [cytosol] → H+ [cytosol] + Indole [extracellular space]
   Genes: (JMCDPC_00800 and JMCDPC_00801 and JMCDPC_00802) or (JMCDPC_01348 and JMCDPC_01349 and JMCDPC_01350)

8. Indole transport out via proton antiport  periplasmexternal
   H+ [periplasm] + Indole [periplasm] → H+ [cytosol] + Indole [extracellular space]
   Genes: (JMCDPC_00800 and JMCDPC_00801 and JMCDPC_00802) or (JMCDPC_01348 and JMCDPC_01349 and JMCDPC_01350)

9. M xylene  transport out via proton antiport  cytosolexternal
   H+ [periplasm] + M-Xylene [cytosol] → H+ [cytosol] + M-Xylene [extracellular space]
   Genes: (JMCDPC_00800 and JMCDPC_00801 and JMCDPC_00802) or (JMCDPC_01348 and JMCDPC_01349 and JMCDPC_01350)

10. M xylene transport out via proton antiport  periplasmexternal
   H+ [periplasm] + M-Xylene [periplasm] → H+ [cytosol] + M-Xylene [extracellular space]
   Genes: (JMCDPC_00800 and JMCDPC_00801 and JMCDPC_00802) or (JMCDPC_01348 and JMCDPC_01349 and JMCDPC_01350)

11. P xylene  transport out via proton antiport  cytosolexternal
   H+ [periplasm] + P-methyltoluene [cytosol] → H+ [cytosol] + P-methyltoluene [extracellular space]
   Genes: (JMCDPC_00800 and JMCDPC_00801 and JMCDPC_00802) or (JMCDPC_01348 and JMCDPC_01349 and JMCDPC_01350)

12. P xylene transport out via proton antiport  periplasmexternal
   H+ [periplasm] + P-methyltoluene [periplasm] → H+ [cytosol] + P-methyltoluene [extracellular space]
   Genes: (JMCDPC_00800 and JMCDPC_00801 and JMCDPC_00802) or (JMCDPC_01348 and JMCDPC_01349 and JMCDPC_01350)

13. Toluene  transport out via proton antiport  cytosolexternal
   H+ [periplasm] + Toluene [cytosol] → H+ [cytosol] + Toluene [extracellular space]
   Genes: (JMCDPC_00800 and JMCDPC_00801 and JMCDPC_00802) or (JMCDPC_01348 and JMCDPC_01349 and JMCDPC_01350)

14. Toluene  transport out via proton antiport  cytosolperiplasm
   H+ [periplasm] + Toluene [cytosol] → H+ [cytosol] + Toluene [periplasm]
   Genes: JMCDPC_03251

15. Toluene transport out via proton antiport  periplasmexternal
   H+ [periplasm] + Toluene [periplasm] → H+ [cytosol] + Toluene [extracellular space]
   Genes: (JMCDPC_00800 and JMCDPC_00801 and JMCDPC_00802) or (JMCDPC_01348 and JMCDPC_01349 and JMCDPC_01350)

16. Tetracycline transport via TtgABC  system
   H+ [periplasm] + Tetracycline [cytosol] → H+ [cytosol] + Tetracycline [extracellular space]
   Genes: (JMCDPC_00800 and JMCDPC_00801 and JMCDPC_00802) or (JMCDPC_01348 and JMCDPC_01349 and JMCDPC_01350)

17. Tetracycline Efflux  MSF
   H+ [periplasm] + Tetracycline [cytosol] → H+ [cytosol] + Tetracycline [periplasm]
   Genes: JMCDPC_03251